A KEGG organism pathway
Organism: Helicobacter pylori Shi112 (Prokaryotes > Bacteria > Campylobacterota > Helicobacter)
Derived from the reference map by orthology, which does not show that the pathway is active here.

Reaction sequence 1
Step 1: L-Serine => O-Acetyl-L-serine. L-Serine + Acetyl-CoA <=> O-Acetyl-L-serine + CoA (R00586, EC 2.3.1.30). Catalysed by serine O-acetyltransferase: HPSH112_06035.
Step 2: O-Acetyl-L-serine + Hydrogen sulfide => L-Cysteine. O-Acetyl-L-serine + Hydrogen sulfide <=> L-Cysteine + Acetate (R00897, EC 2.5.1.47). Catalysed by cysteine synthase: HPSH112_00515.

Name of this pathway: Sulfur metabolism - Helicobacter pylori Shi112
KEGG pathway hhp00920
Class: Metabolism > Energy metabolism

Sulfur is an essential element for life and the metabolism of organic sulfur compounds plays an important role in the global sulfur cycle. Sulfur occurs in various oxidation states ranging from +6 in sulfate to -2 in sulfide (H2S). Sulfate reduction can occur in both an energy consuming assimilatory pathway and an energy producing dissimilatory pathway. The assimilatory pathway, which is found in a wide range of organisms, produces reduced sulfur compounds for the biosynthesis of S-containing amino acids and does not lead to direct excretion of sulfide. In the dissimilatory pathway, which is restricted to obligatory anaerobic bacterial and archaeal lineages, sulfate (or sulfur) is the terminal electron acceptor of the respiratory chain producing large quantities of inorganic sulfide. Both pathways start from the activation of sulfate by reaction with ATP to form adenylyl sulfate (APS). In the assimilatory pathway APS is converted to 3'-phosphoadenylyl sulfate (PAPS) and then reduced to sulfite, and sulfite is further reduced to sulfide by the assimilatory sulfite reductase. In the dissimilatory pathway APS is directly reduced to sulfite, and sulfite is further reduced to sulfide by the dissimilatory sulfite reductase. The capacity for oxidation of sulfur is quite widespread among bacteria and archaea, comprising phototrophs and chemolithoautotrophs. The SOX (sulfur-oxidation) system is a well-known sulfur oxidation pathway and is found in both photosynthetic and non-photosynthetic sulfur-oxidizing bacteria. Green sulfur bacteria and purple sulfur bacteria carry out anoxygenic photosynthesis with reduced sulfur compounds such as sulfide and elemental sulfur, as well as thiosulfate (in some species with the SOX system), as the electron donor for photoautotrophic growth. In some chemolithoautotrophic sulfur oxidizers (such as Thiobacillus denitrificans), it has been suggested that dissimilatory sulfur reduction enzymes operate in the reverse direction, forming a sulfur oxidation pathway from sulfite to APS and then to sulfate.

Modules complete in this genome
Cysteine biosynthesis, serine => cysteine (M00021)
